One subsystem of 1506471.0 (lanl/friendlyNets), a genome-scale metabolic model of Dakarella massiliensis: 9 reactions and 5 genes.
The model file names no subsystems; reactions are grouped by the subsystem or pathway that their identifiers have in BiGG, VMH, KEGG or MetaCyc, so a group may be only a fragment of its pathway.

reaction | equation | compartment | EC | gene rule | PMID
1-Deoxy-D-xylulose-5-phosphate pyruvate-lyase (carboxylating) | Pyruvate + H+ + Glyceraldehyde3-phosphate → CO2 + 1-deoxy-D-xylulose5-phosphate | cytosol | 2.2.1.7 | WP_082164551.1 | -
Thiamin hydrolase | H2O + Thiamin → H+ + Toxopyrimidine + 4-Methyl-5--2-hydroxyethyl-thiazole | cytosol | 3.5.99.2 | - | -
ATP:4-amino-5-hydroxymethyl-2-methylpyrimidine 5-phosphotransferase | Toxopyrimidine + ATP → 4-Amino-5-phosphomethyl-2-methylpyrimidine + ADP + H+ | cytosol | 2.7.1.49 | WP_049686609.1 | -
ATP:4-amino-2-methyl-5-phosphomethylpyrimidine phosphotransferase | ATP + H+ + 4-Amino-5-phosphomethyl-2-methylpyrimidine → ADP + 4-Amino-2-methyl-5-diphosphomethylpyrimidine | cytosol | 2.7.4.7 | WP_049686609.1 | -
2-methyl-4-amino-5-hydroxymethylpyrimidine-diphosphate:4-methyl-5-(2-phosphoethyl)-thiazole 2-methyl-4-aminopyridine-5-methenyltransferase | 4-Methyl-5--2-phosphoethyl-thiazole + 4-Amino-2-methyl-5-diphosphomethylpyrimidine → Thiamine phosphate + PPi | cytosol | 2.5.1.3 | WP_086936888.1 | -
ATP:thiamin-phosphate phosphotransferase | ATP + H+ + Thiamine phosphate → ADP + TPP | cytosol | 2.7.4.16 | WP_022444319.1 | -
thiamine-phosphate diphosphorylase | 2-(2-Carboxy-4-methylthiazol-5-yl)ethyl phosphate + 2 H+ + 4-Amino-2-methyl-5-diphosphomethylpyrimidine → CO2 + PPi + Thiamine phosphate | cytosol | 2.5.1.3 | WP_086936888.1 | -
rxn02485 | Toxopyrimidine → AIR | cytosol | - | - | -
ATP:4-methyl-5-(2-hydroxyethyl)-thiazole 2-phosphotransferase | 4-Methyl-5--2-hydroxyethyl-thiazole + ATP → ADP + H+ + 4-Methyl-5--2-phosphoethyl-thiazole | cytosol | 2.7.1.50 | WP_049687361.1 | -

Genes: WP_086936888.1, WP_049686609.1, WP_082164551.1, WP_049687361.1, WP_022444319.1

Subsystem: Thiamine metabolism